One subsystem of 1780378.0 (lanl/friendlyNets), a genome-scale metabolic model of Clostridiales bacterium CHKCI001: 9 reactions and 6 genes.
The model file names no subsystems; reactions are grouped by the subsystem or pathway that their identifiers have in BiGG, VMH, KEGG or MetaCyc, so a group may be only a fragment of its pathway.

1. ATP:2-amino-4-hydroxy-6-hydroxymethyl-7,8-dihydropteridine 6'-pyrophosphotransferase, EC 2.7.6.3
   6-hydroxymethyl dihydropterin + ATP => AMP + H+ + 2-Amino-4-hydroxy-6-hydroxymethyl-7-8-dihydropteridinediphosphate  (cytosol)
   Genes: MCX7950361.1

2. 2-amino-4-hydroxy-6-hydroxymethyl-7,8-dihydropteridine-diphosphate:4-aminobenzoate 2-amino-4-hydroxydihydropteridine-6-methenyltransferase, EC 2.5.1.15
   ABEE + 2-Amino-4-hydroxy-6-hydroxymethyl-7-8-dihydropteridinediphosphate => PPi + H+ + Dihydropteroate  (cytosol)
   Genes: MCX7950479.1 or MCX7950360.1 or MCX7950361.1

3. 2-amino-4-hydroxy-6-hydroxymethyl-7,8-dihydropteridine:4-aminobenzoate 2-amino-4-hydroxydihydropteridine-6-methenyltransferase, EC 2.5.1.15
   ABEE + 6-hydroxymethyl dihydropterin <=> H2O + Dihydropteroate  (cytosol)
   Genes: MCX7950479.1 or MCX7950360.1 or MCX7950361.1

4. 7,8-dihydropteroate:L-glutamate ligase (ADP-forming), EC 6.3.2.12, 6.3.2.17
   ATP + L-Glutamate + Dihydropteroate => Dihydrofolate + ADP + Phosphate + H+  (cytosol)
   Genes: MCX7951733.1 and MCX7951733.1

5. GTP 8,9-hydrolase, EC 3.5.4.16
   H2O + GTP => Formamidopyrimidine nucleoside triphosphate  (cytosol)
   Genes: MCX7950478.1

6. formamidopyrimidine nucleoside triphosphate amidohydrolase, EC 3.5.4.16
   Formamidopyrimidine nucleoside triphosphate + H2O <=> Formate + 2,5-Diaminopyrimidine nucleoside triphosphate + H+  (cytosol)
   Genes: MCX7950478.1

7. 2,5-Diaminopyrimidine nucleoside triphosphate mutase, EC 3.5.4.16
   2,5-Diaminopyrimidine nucleoside triphosphate <=> 2,5-Diamino-6-(5'-triphosphoryl-3',4'-trihydroxy-2'-oxopentyl)- amino-4-oxopyrimidine  (cytosol)
   Genes: MCX7950478.1

8. 2-Amino-4-hydroxy-6-(erythro-1,2,3-trihydroxypropyl) dihydropteridine triphosphate hydrolase, EC 3.5.4.16
   2,5-Diamino-6-(5'-triphosphoryl-3',4'-trihydroxy-2'-oxopentyl)- amino-4-oxopyrimidine => 7,8-Dihydroneopterin 3'-triphosphate + H2O  (cytosol)
   Genes: MCX7950753.1 or MCX7950478.1

9. Tetrahydrofolate:L-glutamate gamma-ligase (ADP-forming), EC 6.3.2.17
   ATP + L-Glutamate + Tetrahydrofolate => THF-L-glutamate + ADP + Phosphate + H+  (cytosol)
   Genes: MCX7951733.1

Subsystem: Folate biosynthesis